filtered-Reactions.tbl (DriesClose/Validation-PaRMMoSaHN): pyrimidine deoxyribonucleotides dephosphorylation
Organism: an organism or community that the file does not name
15 reactions and 1 gene.

1. NAD+ phosphohydrolase, EC 3.6.1.23, 3.6.1.9, 3.6.1.19
   H2O + NAD -> 2 H+ + AMP + Nicotinamide ribonucleotide  (cytosol)
   Genes: EABAIN_01070
   KEGG R00103; MetaNetX MNXR101861

2. FAD nucleotidohydrolase, EC 3.6.1.23, 3.6.1.9, 3.6.1.19
   H2O + FAD -> 2 H+ + AMP + FMN  (cytosol)
   Genes: EABAIN_01070
   KEGG R00160; MetaNetX MNXR99209

3. UDP-glucose glucophosphohydrolase, EC 3.6.1.23, 3.6.1.9, 3.6.1.19
   H2O + UDP-glucose -> 2 H+ + UMP + Glucose-1-phosphate  (cytosol)
   Genes: EABAIN_01070
   MetaNetX MNXR105070

4. GTP diphosphohydrolase (diphosphate-forming), EC 3.6.1.23, 3.6.1.9, 3.6.1.19
   H2O + GTP -> PPi + 2 H+ + GMP  (cytosol)
   Genes: EABAIN_01070
   KEGG R00426; MetaNetX MNXR102052

5. 3'-phosphoadenylyl-sulfate sulfohydrolase, EC 3.6.1.23, 3.6.1.9, 3.6.1.19
   H2O + 3-phosphoadenylylsulfate -> 2 H+ + Adenosine 3-5-bisphosphate + Sulfate  (cytosol)
   Genes: EABAIN_01070
   KEGG R00507; MetaNetX MNXR102378

6. Uridine triphosphate pyrophosphohydrolase, EC 3.6.1.23, 3.6.1.9, 3.6.1.19
   H2O + UTP -> PPi + 2 H+ + UMP  (cytosol)
   Genes: EABAIN_01070
   KEGG R00662; MetaNetX MNXR102055

7. Inosine 5'-triphosphate pyrophosphohydrolase, EC 3.6.1.23, 3.6.1.9, 3.6.1.19
   H2O + ITP -> PPi + 2 H+ + IMP  (cytosol)
   Genes: EABAIN_01070
   KEGG R00720; MetaNetX MNXR102056

8. 2'-Deoxyguanosine 5'-triphosphate diphosphohydrolase, EC 3.6.1.23, 3.6.1.9, 3.6.1.19
   H2O + dGTP -> PPi + 2 H+ + dGMP  (cytosol)
   Genes: EABAIN_01070
   KEGG R01855; MetaNetX MNXR102049

9. dUTP nucleotidohydrolase, EC 3.6.1.23, 3.6.1.9, 3.6.1.19
   H2O + dUTP -> PPi + 2 H+ + dUMP  (cytosol)
   Genes: EABAIN_01070
   KEGG R02100; MetaNetX MNXR97822

10. XTP pyrophosphohydrolase, EC 3.6.1.23, 3.6.1.9, 3.6.1.19
   H2O + XTP -> PPi + 2 H+ + XMP  (cytosol)
   Genes: EABAIN_01070
   KEGG R02720; MetaNetX MNXR102051

11. Deamino-NAD+ nucleotidohydrolase, EC 3.6.1.23, 3.6.1.9, 3.6.1.19
   H2O + Deamido-NAD -> 2 H+ + AMP + Nicotinate ribonucleotide  (cytosol)
   Genes: EABAIN_01070
   KEGG R03004; MetaNetX MNXR97624

12. Dephospho-CoA nucleotidohydrolase, EC 3.6.1.23, 3.6.1.9, 3.6.1.19
   H2O + Dephospho-CoA -> 2 H+ + AMP + Phosphopantetheine  (cytosol)
   Genes: EABAIN_01070
   KEGG R03036; MetaNetX MNXR97763

13. 2'-Deoxyinosine-5'-triphosphate pyrophosphohydrolase, EC 3.6.1.23, 3.6.1.9, 3.6.1.19
   H2O + dITP -> PPi + 2 H+ + dIMP  (cytosol)
   Genes: EABAIN_01070
   KEGG R03531; MetaNetX MNXR102050

14. Dinucleotide nucleotidohydrolase, EC 3.6.1.23, 3.6.1.9, 3.6.1.19
   H2O + Dinucleotide -> 2 Mononucleotide  (cytosol)
   Genes: EABAIN_01070
   KEGG R00056; MetaNetX MNXR106363

15. inosine triphosphate pyrophosphatase, EC 3.6.1.23, 3.6.1.9, 3.6.1.19
   H2O + 6-Thioinosine-5'-triphosphate -> PPi + H+ + 6-Thioinosine 5'-monophosphate  (cytosol)
   Genes: EABAIN_01070
   KEGG R08243; MetaNetX MNXR111800